mit1002_rast_omegga.mdl (wosnat/alteromonas_curation_feb2025): Lysine biosynthesis
Organism: an organism or community that the file does not name
5 reactions and 2 genes.
The model file names no subsystems; reactions are grouped by the subsystem or pathway that their identifiers have in BiGG, VMH, KEGG or MetaCyc, so a group may be only a fragment of its pathway.

- Pyruvate + L-Aspartate4-semialdehyde => H2O + H+ + (2S,4S)-4-Hydroxy-2,3,4,5-tetrahydrodipicolinate in the cytosol. L-aspartate-4-semialdehyde hydro-lyase [adding pyruvate and cyclizing; (2S,4S)-4-hydroxy-2,3,4,5-tetrahydrodipicolinate-forming] (EC 4.3.3.7), encoded by 165_gene. KEGG R10147; MetaNetX MNXR113514.
- H2O + NADP + tetrahydrodipicolinate <=> NADPH + H+ + (2S,4S)-4-Hydroxy-2,3,4,5-tetrahydrodipicolinate in the cytosol. 2,3,4,5-tetrahydrodipicolinate:NADP+ 4-oxidoreductase, encoded by 1412_gene. KEGG R04199.
- H2O + NAD + tetrahydrodipicolinate <=> NADH + H+ + (2S,4S)-4-Hydroxy-2,3,4,5-tetrahydrodipicolinate in the cytosol. 2,3,4,5-tetrahydrodipicolinate:NAD+ 4-oxidoreductase (EC 1.17.1.8), encoded by 1412_gene. KEGG R04198.
- L-2-Amino-6-oxopimelate => H2O + H+ + tetrahydrodipicolinate in the cytosol. rxn03012 (EC 3.5.99.-), no gene assigned. Rhea 24800, 24798; KEGG R04336; MetaNetX MNXR108820, MNXR139271.
- NADP + tetrahydrodipicolinate <=> NADPH + H+ + Dihydrodipicolinate in the cytosol. 2,3,4,5-Tetrahydrodipicolinate:NADP+ oxidoreductase (EC 1.3.1.26), encoded by 1412_gene. Rhea 35334; KEGG R04199; MetaNetX MNXR139260, MNXR142020.